AGORA2 Salmonella enterica subsp enterica serovar Schwarzengrund str CVM19633: NAD metabolism
Organism: Salmonella enterica subsp enterica serovar Schwarzengrund str CVM19633
21 reactions and 31 genes.

- L-aspartate + H2O + O2 => Hydrogen peroxide + Ammonium + Oxaloacetate in the cytosol. L-aspartate oxidase (EC 1.4.3.16), encoded by WP_000989187.1 or SESB_RS16460.
- L-aspartate + Fumarate => H+ + Iminoaspartate + Succinate in the cytosol. L-aspartate oxidase (EC 1.4.3.16), no gene assigned.
- Dihydroxyacetone phosphate + Iminoaspartate => 2 H2O + phosphate + quinolinate(2-) in the cytosol. quinolinate synthase (EC 4.1.99.-), encoded by 439843.8.998.peg.
- 2 H+ + 5-Phospho-alpha-D-ribose 1-diphosphate + quinolinate(2-) => CO2 + Nicotinate D-ribonucleotide + Diphosphate in the cytosol. Nicotinate-Nucleotide Diphosphorylase (Carboxylating) (EC 2.4.2.19), encoded by 439843.8.278.peg.
- ATP + H+ + Nicotinate D-ribonucleotide => Deamino-NAD+ + Diphosphate in the cytosol. Nicotinate-Nucleotide Adenylyltransferase (EC 2.7.7.1, 2.7.7.18), encoded by 439843.8.901.peg.
- ATP + Deamino-NAD+ + Ammonium => AMP + H+ + NAD+ + Diphosphate in the cytosol. NAD synthase (nh3) (EC 6.3.1.5, 6.3.5.1), encoded by 439843.8.1486.peg.
- ATP + Deamino-NAD+ + L-glutamine + H2O => AMP + L-glutamate + H+ + NAD+ + Diphosphate in the cytosol. NAD Synthase (Glutamine-Hydrolysing) (EC 6.3.5.1), encoded by WP_000970053.1.
- Deamino-NAD+ + H2O <=> AMP + 2 H+ + Nicotinate D-ribonucleotide in the cytosol. Deamino-NAD+ Nucleotidohydrolase (EC 3.6.1.9), encoded by WP_000750757.1.
- 5,6-Dimethylbenzimidazole + Nicotinate D-ribonucleotide => N1-(5-Phospho-alpha-D-ribosyl)-5,6-dimethylbenzimidazole + H+ + Nicotinate in the cytosol. Nicotinate-nucleotide dimethylbenzimidazole phosphoribosyltransferase (EC 2.4.2.21), encoded by SESB_RS18320 or WP_001193968.1.
- H+ + Nicotinate + 5-Phospho-alpha-D-ribose 1-diphosphate => Nicotinate D-ribonucleotide + Diphosphate in the cytosol. NAPRTase (EC 2.4.2.11), encoded by SESB_RS11085 or WP_000191405.1.
- H2O + Nicotinate D-ribonucleotide => Nicotinate D-ribonucleoside + phosphate in the cytosol. Nicotinate D-Ribonucleotide Phosphohydrolase (EC 3.1.3.-, 3.1.3.5), encoded by SESB_RS13805 or SESB_RS01050 or SESB_RS19450.
- H+ + Nicotinate + alpha-D-Ribose 1-phosphate <=> Nicotinate D-ribonucleoside + phosphate in the cytosol. nucleotide phosphatase (EC 2.4.2.1), encoded by SESB_RS00745 or (WP_000224864.1 or WP_001119754.1).
- L-aspartate + O2 => Hydrogen peroxide + H+ + Iminoaspartate in the cytosol. L-aspartate oxidase (EC 1.4.3.16), encoded by 439843.8.2879.peg.
- H2O + NAD+ => AMP + 2 H+ + NMN in the cytosol. NAD diphosphatase (EC 3.6.1.22, 3.6.1.9), encoded by WP_000750757.1.
- ATP + H+ + NMN => NAD+ + Diphosphate in the cytosol. nicotinamide-nucleotide adenylyltransferase (EC 2.7.7.1, 2.7.7.18), encoded by SESB_RS00775 or SESB_RS09055.
- ADP + H+ + NMN => ATP + N-Ribosylnicotinamide in the cytosol. NMN phosphatase (EC 3.1.3.2), encoded by SESB_RS00775 or SESB_RS01115.
- phosphate + N-Ribosylnicotinamide <=> H+ + Nicotinamide + alpha-D-Ribose 1-phosphate in the cytosol. Purine-Nucleoside Phosphorylase (EC 2.4.2.-, 2.4.2.1), encoded by SESB_RS00745 or SESB_RS16615 or (WP_000224864.1 or WP_001119754.1).
- H2O + Nicotinamide => Nicotinate + Ammonium in the cytosol. nicotinamidase (EC 3.5.1.19), encoded by SESB_RS19220.
- ATP + NAD+ => ADP + H+ + NADP+ in the cytosol. NAD Kinase (EC 2.7.1.23), encoded by SESB_RS24640 or SESB_RS21380.
- dTTP + NAD+ => dTDP + H+ + NADP+ in the cytosol. NAD kinase (dTTP) (EC 2.7.1.23), encoded by SESB_RS21380 or SESB_RS24640.
- NAD+ + NADPH <=> NADH + NADP+ in the cytosol. NAD(P) transhydrogenase (B-specific) (EC 1.6.1.1), encoded by (SESB_RS13870 or WP_001120789.1) or SESB_RS04375 or (SESB_RS04380 or WP_000014056.1).